vanAB_iNovo (GLBRC/iNovo): genome-scale metabolic model of an organism or community that the file does not name
File vanAB_iNovo.xml in the GitHub repository GLBRC/iNovo.

The model has 612 reactions, 618 metabolites and 510 genes. Metabolites by compartment: cytosol 542, periplasm 41, extracellular space 35.
The model file names no subsystems; reactions are grouped by the subsystem or pathway that their identifiers have in BiGG, VMH, KEGG or MetaCyc, so a group may be only a fragment of its pathway.

Subsystems (reactions, genes):
- Transport: 72, 16
- Reactions with no subsystem: 58, 53
- Fatty acid biosynthesis: 38, 12
- Purine metabolism: 35, 32
- Pyrimidine metabolism: 32, 24
- Valine, leucine and isoleucine degradation: 29, 32
- Glycolysis / Gluconeogenesis: 20, 24
- Glycerophospholipid metabolism: 19, 9
- Phenylalanine, tyrosine and tryptophan biosynthesis: 19, 19
- Glycine, serine and threonine metabolism: 18, 20
- Arginine and proline metabolism: 16, 13
- Valine, leucine and isoleucine biosynthesis: 16, 9
- Biotin metabolism: 15, 17
- Pentose phosphate pathway: 12, 12
- Terpenoid backbone biosynthesis: 12, 8
- Nicotinate and nicotinamide metabolism: 11, 11
- Cysteine and methionine metabolism: 11, 14
- Citrate cycle (TCA cycle): 11, 15
- Alanine, aspartate and glutamate metabolism: 10, 16
- Ubiquinone and other terpenoid-quinone biosynthesis: 10, 10
- Amino sugar and nucleotide sugar metabolism: 9, 9
- Riboflavin metabolism: 9, 8
- Lysine biosynthesis: 9, 11
- Benzoate degradation: 9, 14
- Carotenoid biosynthesis: 9, 5
- Porphyrin and chlorophyll metabolism: 8, 9
- Thiamine metabolism: 8, 6
- Histidine metabolism: 8, 9
- Pantothenate and CoA biosynthesis: 7, 8
- Pentose and glucuronate interconversions: 7, 9
- Folate biosynthesis: 7, 4
- Glyoxylate and dicarboxylate metabolism: 6, 9
- Glutathione metabolism: 6, 10
- Galactose metabolism: 5, 7
- Phenylalanine metabolism: 4, 9
- Fructose and mannose metabolism: 4, 5
- One carbon pool by folate: 4, 5
- Starch and sucrose metabolism: 3, 10
- Peptidoglycan biosynthesis: 3, 4
- Methane metabolism: 3, 4
- Vitamin B6 metabolism: 2, 1
- Synthesis and degradation of ketone bodies: 2, 5
- Glycerolipid metabolism: 2, 4
- Sulfur metabolism: 2, 2
- D-Glutamine and D-glutamate metabolism: 2, 3
- Biomass and maintenance functions: 1, 0
- (aminomethyl)phosphonate degradation: 1, 0
- Fatty Acid Degradation: 1, 9
- superpathway of chorismate metabolism: 1, 3
- beta-alanine biosynthesis II: 1, 2
- Toluene degradation: 1, 0
- beta-Alanine metabolism: 1, 1
- superpathway of branched chain amino acid biosynthesis: 1, 1
- Fluorobenzoate degradation: 1, 1
- Nitrogen metabolism: 1, 2

Biomass reaction biomass: 0.150272 L-glutamine + 0.313488 L-Aspartate + 0.76768 Alanine + 6e-05 Pyridoxal phosphate + 6e-05 Ubiquinone-10 + 6e-05 FAD + 6e-05 Riboflavin + 6e-05 Biotinyl-5'-AMP + 0.148583 L-Methionine + 6e-05 Heme O + 0.0274 UDP-N-acetylmuramoyl-L-alanyl-D-glutamate + 6e-05 Glutathione + 7e-05 Zeaxanthin + 0.0354028 Phosphatidylethanolamine + 0.00110634 Cardiolipin + 0.0398281 Phosphatidylglycerol + 5.9e-05 di-trans,poly-cis-Undecaprenyl diphosphate + 0.00959914 dATP + 0.042 Spermidine + 0.05 5-Methyltetrahydrofolate + 0.518916 Glycine + 0.404101 L-Arginine + 6e-05 S-Adenosyl-L-methionine + 0.30392 L-Proline + 0.066975 L-Cysteine + 0.127759 Histidine + 0.113126 Tyrosine + 0.0309341 UTP + 47.4426 ATP + 0.156463 Lysine + 3e-06 Succinyl-CoA + 5e-05 Acetyl-CoA + 0.0059 CoA + 0.003 alpha-D-Glucose 1-phosphate + 0.0641882 CTP + 0.0179155 dCTP + 0.00959914 dTTP + 0.0661216 GTP + 0.0179155 dGTP + 0.00959914 dADP + 0.001 Adenosine 5'-monophosphate + 6e-05 Thiamin diphosphate + 0.375961 L-glutamate + 0.133387 Asparagine + 0.256644 Serine + 0.0590956 Tryptophan + 0.29379 Threonine + 0.272403 L-isoleucine + 0.424363 L-valine + 0.516664 L-leucine + 0.191357 Phenylalanine + 0.284 Diphosphate + 0.0177014 Phosphatidylcholine + 0.0496 Tetradecanoic acid + 0.0496 Hexadecanoic acid + 0.0906 Octadecanoic acid + 0.00834 sphingoglycolipid + 47.41 water => 47.41 ADP + 47.41 Orthophosphate